Vitamin B2 metabolism in Bacteroides clarus YIT 12056
Subsystem of AGORA2 Bacteroides clarus YIT 12056, a genome-scale metabolic model of Bacteroides clarus YIT 12056, version 2.01. It holds 14 reactions and 13 genes.

reaction | equation | compartment | EC | gene rule | PMID
DB4PS: 3,4-Dihydroxy-2-butanone-4-phosphate synthase | D-ribulose 5-phosphate(2-) => 3,4-dihydroxy-2-butanone 4-phosphate + Formate + proton | cytosol | 4.1.99.12 | 762984.3.2062_7.peg | -
RBFSa: riboflavin synthase | 4-(1-D-Ribitylamino)-5-aminouracil + 3,4-dihydroxy-2-butanone 4-phosphate => 6,7-Dimethyl-8-(1-D-ribityl)lumazine + 2 Water + hydrogenphosphate | cytosol | 2.5.1.9 | 762984.3.2308_8.peg | -
RBFSb: riboflavin synthase | 2 6,7-Dimethyl-8-(1-D-ribityl)lumazine => 4-(1-D-Ribitylamino)-5-aminouracil + Riboflavin | cytosol | 2.5.1.9 | 762984.3.1442_10.peg | -
RBFK: Riboflavin Kinase | ATP + Riboflavin => ADP + FMN + proton | cytosol | 2.7.1.26 | 762984.3.1938_17_19.peg | -
FMNAT: FMN Adenylyltransferase | ATP + FMN + proton => Flavin adenine dinucleotide oxidized + Diphosphate | cytosol | 2.7.7.2 | 762984.3.1938_17_19.peg | -
FERO: Ferroxidase | 4 Fe2+ + 4 proton + O2 => 4 Fe3+ + 2 Water | cytosol | 1.16.3.1 | g.3280.peg.873 | -
GTPCII: GTP cyclohydrolase II | GTP + 3 Water => 2,5-Diamino-6-hydroxy-4-(5-phosphoribosylamino)-pyrimidine + Formate + 2 proton + Diphosphate | cytosol | 3.5.4.25 | 762984.3.2062_7.peg | -
DHPPDA: diaminohydroxyphosphoribosylaminopyrimidine deaminase | 2,5-Diamino-6-hydroxy-4-(5-phosphoribosylamino)-pyrimidine + Water + proton => 5-Amino-6-(5-phosphoribosylamino)uracil + Ammonium | cytosol | 3.5.4.26 | g.3280.peg.687 and g.3280.peg.687 | -
APRAUR: 5-amino-6-(5-phosphoribosylamino)uracil reductase | 5-Amino-6-(5-phosphoribosylamino)uracil + proton + Nicotinamide adenine dinucleotide phosphate - reduced => 5-Amino-6-(5-phosphoribitylamino)uracil + Nicotinamide adenine dinucleotide phosphate | cytosol | 1.1.1.193 | 762984.3.1616_2_5.peg | -
PMDPHT: pyrimidine phosphatase | 5-Amino-6-(5-phosphoribitylamino)uracil + Water => 4-(1-D-Ribitylamino)-5-aminouracil + hydrogenphosphate | cytosol | 3.1.3.- | - | -
GTPCII2: GTP cyclohydrolase II (25drapp) | GTP + 3 Water => 2,5-Diamino-6-(ribosylamino)-4-(3H)-pyrimidinone 5-phosphate + Formate + 2 proton + Diphosphate | cytosol | 3.5.4.25 | 762984.3.peg.2062 | -
DHPPDA2: diaminohydroxyphosphoribosylaminopryrimidine deaminase (25drapp) | 2,5-Diamino-6-(ribosylamino)-4-(3H)-pyrimidinone 5-phosphate + Water + proton => 5-Amino-6-(5-phosphoribosylamino)uracil + Ammonium | cytosol | 3.5.4.26 | 762984.3.1616_2_5.peg | -
GTPDPK: GTP diphosphokinase | ATP + GTP => AMP + Guanosine 3-diphosphate 5-triphosphate + proton | cytosol | 2.7.6.5 | g.3280.peg.2542 or g.3280.peg.1007 | -
NTD5_a: 5-Nucleotidase (dTMP) | Water + NMN => hydrogenphosphate + N-Ribosylnicotinamide | cytosol | 3.1.3.35, 3.1.3.5, 3.1.3.89 | g.3280.peg.1033 or g.3280.peg.2370 or g.3280.peg.1730 | -

Genes: 762984.3.1616_2_5.peg, 762984.3.2062_7.peg, g.3280.peg.687, g.3280.peg.873, 762984.3.1938_17_19.peg, 762984.3.peg.2062, g.3280.peg.2542, g.3280.peg.1007, g.3280.peg.1033, g.3280.peg.2370, g.3280.peg.1730, 762984.3.2308_8.peg, 762984.3.1442_10.peg